352 (emmaatlls/git_repository_emma): Xenobiotic tolerance
Organism: an organism or community that the file does not name
11 reactions and 6 genes.
The model file names no subsystems; reactions are grouped by the subsystem or pathway that their identifiers have in BiGG, VMH, KEGG or MetaCyc, so a group may be only a fragment of its pathway.

- H+ + 2 NADPH + 2 4 6 Trinitrotoluene -> 4 Hydroxylamino 2 6 dinitrotoluene + H2O + 2 NADP+ in the cytosol. TNT nitroreductase 4 Hydroxylamino 2 6 dinitrotoluene, encoded by HDIOOA_03031 or HDIOOA_03584.
- 4 Hydroxylamino 2 6 dinitrotoluene + 2 4 6 trinitrotoluene Meisenheimer dihydride complex -> N N bis 3 5 dinitrotolyl amine + H2O + Nitrite in the cytosol. 2 4 6 dinitrotoluene meisenheimer dihydrideTNT derived hydroxylamines condensation, spontaneous (no gene).
- N N bis 3 5 dinitrotolyl amine [cytosol] + H+ [periplasm] -> N N bis 3 5 dinitrotolyl amine [extracellular space] + H+ [cytosol]. N N bis 3 5 dinitrotolyl  amine extrusion pump, encoded by HDIOOA_00586 and HDIOOA_01322 and HDIOOA_01323.
- H+ + 2 NADH + 2 4 6 Trinitrotoluene -> 4 Hydroxylamino 2 6 dinitrotoluene + H2O + 2 NAD+ in the cytosol. TNT nitroreductase 4 Hydroxylamino 2 6 dinitrotoluene, encoded by HDIOOA_02200 or HDIOOA_03031.
- H+ + 2 NADPH + 2 4 6 Trinitrotoluene -> 2 Hydroxylamino 4 6 dinitrotoluene + H2O + 2 NADP+ in the cytosol. TNT nitroreductase 2 Hydroxylamino 4 6 dinitrotoluene, encoded by HDIOOA_03031 or HDIOOA_03584.
- 2 Hydroxylamino 4 6 dinitrotoluene + 2 4 6 trinitrotoluene Meisenheimer dihydride complex -> N 2 methyl 3 5 dinitrophenyl 4 methyl 3 5 dinitroaniline + H2O + Nitrite in the cytosol. 2 4 6 dinitrotoluene meisenheimer dihydrideTNT derived hydroxylamines condensation, spontaneous (no gene).
- N 2 methyl 3 5 dinitrophenyl 4 methyl 3 5 dinitroaniline [cytosol] + H+ [periplasm] -> N 2 methyl 3 5 dinitrophenyl 4 methyl 3 5 dinitroaniline [extracellular space] + H+ [cytosol]. N  2 methyl 3 5 dinitrophenyl  4 methyl 3 5 dinitroaniline extrusion pump, encoded by HDIOOA_00586 and HDIOOA_01322 and HDIOOA_01323.
- H+ + 2 NADH + 2 4 6 Trinitrotoluene -> 2 Hydroxylamino 4 6 dinitrotoluene + H2O + 2 NAD+ in the cytosol. TNT nitroreductase 2 Hydroxylamino 4 6 dinitrotoluene, encoded by HDIOOA_03031.
- H+ + NADPH + 2 2 4 6 Trinitrotoluene -> NADP+ + 2 2 4 6 Trinitrotoluene Meisenheimer monohydride complex in the cytosol. TNT nitroreductase Meisenheimer monohydride complex forming, encoded by HDIOOA_03031.
- H+ + NADPH + 2 2 4 6 Trinitrotoluene Meisenheimer monohydride complex -> NADP+ + 2 2 4 6 trinitrotoluene Meisenheimer dihydride complex in the cytosol. TNT nitroreductase Meisenheimer dihydride complex forming, encoded by HDIOOA_03031.
- H+ [periplasm] + 2 4 6 Trinitrotoluene [cytosol] -> H+ [cytosol] + 2 4 6 Trinitrotoluene [extracellular space]. 2 4 6 trinitrotoluene extrusion pump, encoded by HDIOOA_00586 and HDIOOA_01322 and HDIOOA_01323.